Pantothenate and CoA biosynthesis in an organism or community that the file does not name
Subsystem of TBhypo3815_SEED_model (celawson87/reverseEcology), a genome-scale metabolic model of an organism or community that the file does not name. It holds 6 reactions and 3 genes.
The model file names no subsystems; reactions are grouped by the subsystem or pathway that their identifiers have in BiGG, VMH, KEGG or MetaCyc, so a group may be only a fragment of its pathway.

reaction | equation | compartment | EC | gene rule | PMID
ATP:dephospho-CoA 3'-phosphotransferase | Dephospho-CoA + ATP → CoA + ADP | cytosol_0 | 2.7.1.24 | TBhypo3815_CDS_1827 | -
phosphopantothenate-cysteine ligase | L-Cysteine + 4-phosphopantothenate + CTP → PPi + (R)-4'-Phosphopantothenoyl-L-cysteine + CMP | cytosol_0 | 6.3.2.5 | TBhypo3815_CDS_1733 | -
N-[(R)-4'-Phosphopantothenoyl]-L-cysteine carboxy-lyase | H+ + (R)-4'-Phosphopantothenoyl-L-cysteine → CO2 + Phosphopantetheine | cytosol_0 | 4.1.1.36 | TBhypo3815_CDS_1733 and TBhypo3815_CDS_1733 | -
2,3-Dihydroxy-3-methylbutanoate:NADP+ oxidoreductase (isomerizing) | H+ + ALCTT + NADPH ⇌ NADP + 2,3-Dihydroxy-isovalerate | cytosol_0 | 1.1.1.86 | TBhypo3815_CDS_441 | -
4 Phosphopantothenate L cysteine ligase | ATP + L-Cysteine + 4-phosphopantothenate → AMP + PPi + (R)-4'-Phosphopantothenoyl-L-cysteine | cytosol_0 | 6.3.2.5 | TBhypo3815_CDS_1733 | -
Pantoate NADP 2 oxidoreductase | NADP + Pantoate ⇌ H+ + 2-Dehydropantoate + NADPH | cytosol_0 | 1.1.1.169 | TBhypo3815_CDS_441 | -

Genes: TBhypo3815_CDS_1827, TBhypo3815_CDS_1733, TBhypo3815_CDS_441